One subsystem of m9-EX_glc_e:3.72-EX_glcn_e:3.72Context_Model (extrevaro/e-merlin), a genome-scale metabolic model of Pseudomonas putida KT2440: 7 reactions and 7 genes.
The model file names no subsystems; reactions are grouped by the subsystem or pathway that their identifiers have in BiGG, VMH, KEGG or MetaCyc, so a group may be only a fragment of its pathway.

1. Glutamine synthetase, EC 6.3.1.2
   ATP C10H12N5O13P3 + L-Glutamate + Ammonium -> ADP C10H12N5O10P2 + L-Glutamine + H+ + Phosphate  (cytosol)
   Genes: PP_5046

2. Glutamate dehydrogenase  NAD, EC 1.4.1.2, 1.4.1.3, 1.4.1.4
   L-Glutamate + H2O + Nicotinamide adenine dinucleotide <-> 2-Oxoglutarate + H+ + Nicotinamide adenine dinucleotide - reduced + Ammonium  (cytosol)
   Genes: PP_2080

3. Glutamate dehydrogenase (NADP), EC 1.4.1.13, 1.4.1.3, 1.4.1.4
   L-Glutamate + H2O + Nicotinamide adenine dinucleotide phosphate <-> 2-Oxoglutarate + H+ + Nicotinamide adenine dinucleotide phosphate - reduced + Ammonium  (cytosol)
   Genes: PP_0675

4. Glutaminase, EC 1.4.1.13, 1.4.7.1, 3.5.1.2
   L-Glutamine + H2O -> L-Glutamate + Ammonium  (periplasm)
   Genes: PP_2453

5. Glutamine synthetase, EC 6.3.1.2
   ATP C10H12N5O13P3 + L-Glutamate + Ammonium -> ADP C10H12N5O10P2 + L-Glutamine + H+ + Phosphate  (cytosol)
   Genes: PP_5046

6. Glutamate-5-semialdehyde dehydrogenase, EC 1.2.1.41
   L-Glutamate 5-phosphate + H+ + Nicotinamide adenine dinucleotide phosphate - reduced <-> L-Glutamate 5-semialdehyde + Nicotinamide adenine dinucleotide phosphate + Phosphate  (cytosol)
   Genes: PP_4811

7. Gamma-glutamylcysteine synthetase, EC 6.3.2.2
   ATP C10H12N5O13P3 + L-Cysteine + L-Glutamate -> ADP C10H12N5O10P2 + Gamma-L-Glutamyl-L-cysteine + H+ + Phosphate  (cytosol)
   Genes: PP_0243 or PP_3253

Genes: PP_5046, PP_2080, PP_0675, PP_2453, PP_4811, PP_0243, PP_3253

Subsystem: Glutamate metabolism